One subsystem of model_r1 (LabFisUFV/lista-GEM), a genome-scale metabolic model of an organism or community that the file does not name: 3 reactions and 3 genes.

- ATP + L-aspartate -> 4-phospho-L-aspartate + ADP in the cytoplasm. aspartate kinase (EC 2.7.2.4), encoded by ODQ76338.1. Included by getModelFromHomology
- 4-phospho-L-aspartate + H+ + NADPH -> L-aspartate 4-semialdehyde + NADP(+) + phosphate in the cytoplasm. aspartate-semialdehyde dehydrogenase (EC 1.2.1.11), encoded by ODQ72485.1. Included by getModelFromHomology
- ATP + H+ + sulphate -> 5'-adenylyl sulfate + diphosphate in the cytoplasm. sulfate adenylyltransferase (EC 2.7.7.4), encoded by ODQ75936.1. Included by getModelFromHomology

Genes: ODQ76338.1, ODQ72485.1, ODQ75936.1

Subsystem: Monobactam biosynthesis